Cardiolipin Biosynthesis CL(a-13:0/i-16:0/i-15:0/a-17:0)[rac] (SMP0567848)

Organism: Bos taurus
Category: Metabolite Pathway / Metabolic
Propagated by homology from SMP0440023

Summary:
Cardiolipin (CL) is an important component of the inner mitochondrial membrane where it constitutes about 20% of the total lipid composition. It is essential for the optimal function of numerous enzymes that are involved in mitochondrial energy metabolism (Wikipedia). Cardiolipin biosynthesis occurs mainly in the mitochondria, but there also exists an alternative synthesis route for CDP-diacylglycerol that takes place in the endoplasmic reticulum. This second route may supplement this pathway. All membrane-localized enzymes are coloured dark green in the image. First, dihydroxyacetone phosphate (or glycerone phosphate) from glycolysis is used by the cytosolic enzyme glycerol-3-phosphate dehydrogenase [NAD(+)] to synthesize sn-glycerol 3-phosphate. Second, the mitochondrial outer membrane enzyme glycerol-3-phosphate acyltransferase esterifies an acyl-group to the sn-1 position of sn-glycerol 3-phosphate to form 1-acyl-sn-glycerol 3-phosphate (lysophosphatidic acid or LPA). Third, the enzyme 1-acyl-sn-glycerol-3-phosphate acyltransferase converts LPA into phosphatidic acid (PA or 1,2-diacyl-sn-glycerol 3-phosphate) by esterifying an acyl-group to the sn-2 position of the glycerol backbone. PA is then transferred to the inner mitochondrial membrane to continue cardiolipin synthesis. Fourth, magnesium-dependent phosphatidate cytidylyltransferase catalyzes the conversion of PA into CDP-diacylglycerol. Fifth, CDP-diacylglycerol--glycerol-3-phosphate 3-phosphatidyltransferase synthesizes phosphatidylglycerophosphate (PGP). Sixth, phosphatidylglycerophosphatase and protein-tyrosine phosphatase dephosphorylates PGP to form phosphatidylglycerol (PG). Last, cardiolipin synthase catalyzes the synthesis of cardiolipin by transferring a phosphatidyl group from a second CDP-diacylglycerol to PG. It requires a divalent metal cation cofactor.

Proteins:
Glycerol-3-phosphate dehydrogenase [NAD(+)], cytoplasmic (GPD1, Q5EA88); Glycerol-3-phosphate dehydrogenase [NAD(+)], cytoplasmic (GPD1, Q2HJE6); Phosphatidate cytidylyltransferase 2 (CDS2, A0JNC1); CDP-diacylglycerol--glycerol-3-phosphate 3-phosphatidyltransferase, mitochondrial (PGS1, Q2KJ28); Glycerol-3-phosphate acyltransferase; 1-Acyl-sn-glycerol-3-phosphate acyltransferase epsilon; Phosphatidylglycerophosphatase and protein-tyrosine phosphatase 1; Cardiolipin synthase

Genes in the diagram:
GPAM, AGPAT4, PTPMT1, CRLS1

Metabolites:
Anteisotridecanoyl-CoA; CDP-DG(a-13:0/i-16:0); CDP-DG(i-15:0/a-17:0); Coenzyme A; Cytidine monophosphate; Cytidine triphosphate; Dihydroxyacetone phosphate; Glycerol 3-phosphate; Hydrogen Ion; Isohexadecanoyl-CoA; LysoPA(a-13:0/0:0); NAD; NADH; PA(a-13:0/i-16:0); PG(16:0/16:0); PGP(a-13:0/i-16:0); Phosphate; Pyrophosphate; Water

Reactions among these elements:
1. Dihydroxyacetone phosphate + NADH => Glycerol 3-phosphate + NAD; catalyst: Glycerol-3-phosphate dehydrogenase [NAD(+)], cytoplasmic (GPD1)
2. Anteisotridecanoyl-CoA + Glycerol 3-phosphate => Coenzyme A + LysoPA(a-13:0/0:0); catalyst: Glycerol-3-phosphate acyltransferase
3. LysoPA(a-13:0/0:0) + Isohexadecanoyl-CoA => PA(a-13:0/i-16:0) + Coenzyme A; catalyst: 1-Acyl-sn-glycerol-3-phosphate acyltransferase epsilon
4. Cytidine triphosphate + PA(a-13:0/i-16:0) => Pyrophosphate + CDP-DG(a-13:0/i-16:0); catalyst: Phosphatidate cytidylyltransferase 2
5. CDP-DG(a-13:0/i-16:0) + Glycerol 3-phosphate => PGP(a-13:0/i-16:0) + Cytidine monophosphate; catalyst: CDP-diacylglycerol--glycerol-3-phosphate 3-phosphatidyltransferase, mitochondrial

References:
PMID 16305752, PMID 16276094, PMID 19393038